One subsystem of Lactobacillus iners UPII 60-B (Tjmoutinho/Lactobacillus), a genome-scale metabolic model of Lactobacillus iners: 11 reactions and 11 genes.
The model file names no subsystems; reactions are grouped by the subsystem or pathway that their identifiers have in BiGG, VMH, KEGG or MetaCyc, so a group may be only a fragment of its pathway.

1. ATP:D-ribose 5-phosphotransferase, EC 2.7.1.15
   ATP + D-Ribose ⇌ ADP + H+ + ribose-5-phosphate  (cytosol)
   Genes: 928328_._3_._peg_._469

2. ATP:D-ribose-5-phosphate diphosphotransferase, EC 2.7.6.1
   ATP + ribose-5-phosphate ⇌ AMP + H+ + PRPP  (cytosol)
   Genes: 928328_._3_._peg_._418 or 928328_._3_._peg_._726

3. D-Ribose 1,5-phosphomutase, EC 5.4.2.2, 5.4.2.7
   Ribose 1-phosphate ⇌ ribose-5-phosphate  (cytosol)
   Genes: 928328_._3_._peg_._1085

4. ATP:(R)-glycerate 2-phosphotransferase, EC 2.7.1.-, 2.7.1.165, 2.7.1.31
   ATP + Glycerate ⇌ ADP + H+ + 2-Phospho-D-glycerate  (cytosol)
   Genes: 928328_._3_._peg_._628 or 928328_._3_._peg_._629

5. Deoxyribokinase, EC 2.7.1.15
   ADP + H+ + deoxyribose-5-phosphate ⇌ ATP + Thyminose  (cytosol)
   Genes: 928328_._3_._peg_._469

6. beta-D-Glucose-6-phosphate:NADP+ 1-oxoreductase, EC 1.1.1.49
   NADP + beta-D-Glucose 6-phosphate ⇌ NADPH + H+ + 6-phospho-D-glucono-1-5-lactone  (cytosol)
   Genes: 928328_._3_._peg_._1237

7. 6-Phospho-D-glucono-1,5-lactone lactonohydrolase, EC 3.1.1.31
   H2O + 6-phospho-D-glucono-1-5-lactone → H+ + 6-Phospho-D-gluconate  (cytosol)
   Genes: 928328_._3_._peg_._597

8. 6-Phospho-D-gluconate:NADP+ 2-oxidoreductase (decarboxylating), EC 1.1.1.351, 1.1.1.44
   NADP + 6-Phospho-D-gluconate → NADPH + CO2 + D-Ribulose5-phosphate  (cytosol)
   Genes: 928328_._3_._peg_._1184

9. D-Ribulose-5-phosphate 3-epimerase, EC 5.1.3.1
   D-Ribulose5-phosphate ⇌ D-Xylulose5-phosphate  (cytosol)
   Genes: 928328_._3_._peg_._486

10. D-Xylulose 5-phosphate D-glyceraldehyde-3-phosphate-lyase (adding phosphate; acetyl-phosphate-forming), EC 4.1.2.22, 4.1.2.9
   Phosphate + D-Xylulose5-phosphate → H2O + Glyceraldehyde3-phosphate + Acetylphosphate  (cytosol)
   Genes: 928328_._3_._peg_._465

11. Sedoheptulose-7-phosphate:D-glyceraldehyde-3-phosphate glycolaldehyde transferase, EC 2.2.1.1
   Glyceraldehyde3-phosphate + Sedoheptulose7-phosphate → ribose-5-phosphate + D-Xylulose5-phosphate  (cytosol)

Genes: 928328_._3_._peg_._469, 928328_._3_._peg_._486, 928328_._3_._peg_._628, 928328_._3_._peg_._629, 928328_._3_._peg_._597, 928328_._3_._peg_._418, 928328_._3_._peg_._726, 928328_._3_._peg_._1184, 928328_._3_._peg_._465, 928328_._3_._peg_._1237, 928328_._3_._peg_._1085

Subsystem: Pentose phosphate pathway